Histidine metabolism in Salmonella enterica subsp enterica serovar Newport str Henan 3
Subsystem of AGORA2 Salmonella enterica subsp enterica serovar Newport str Henan 3, a genome-scale metabolic model of Salmonella enterica subsp enterica serovar Newport str Henan 3, version 2.01. It holds 19 reactions and 25 genes.

reaction | equation | compartment | EC | gene rule | PMID
ATP phosphoribosyltransferase | ATP + 5-Phospho-alpha-D-ribose 1-diphosphate → Diphosphate + 1-(5-Phosphoribosyl)-ATP | cytosol | 2.4.2.17 | 1275975.3.60_1.peg | -
phosphoribosyl-ATP pyrophosphatase | H2O + 1-(5-Phosphoribosyl)-ATP → H+ + Diphosphate + 1-(5-Phosphoribosyl)-AMP | cytosol | 3.6.1.31 | 1275975.3.53_5_4.peg | -
phosphoribosyl-AMP cyclohydrolase | H2O + 1-(5-Phosphoribosyl)-AMP → 1-(5-Phosphoribosyl)-5-[(5-phosphoribosylamino)methylideneamino]imidazole-4-carboxamide | cytosol | 3.5.4.19 | 1275975.3.53_5_4.peg | -
1-(5-phosphoribosyl)-5-[(5-phosphoribosylamino)methylideneamino)imidazole-4-carboxamide isomerase | 1-(5-Phosphoribosyl)-5-[(5-phosphoribosylamino)methylideneamino]imidazole-4-carboxamide ⇌ 5-[(5-phospho-1-deoxyribulos-1-ylamino)methylideneamino]-1-(5-phosphoribosyl)imidazole-4-carboxamide | cytosol | 5.3.1.16 | 1275975.3.55_6.peg | -
Imidazole-glycerol-3-phosphate synthase | L-glutamine + 5-[(5-phospho-1-deoxyribulos-1-ylamino)methylideneamino]-1-(5-phosphoribosyl)imidazole-4-carboxamide → 5-Amino-1-(5-Phospho-D-ribosyl)imidazole-4-carboxamide + D-erythro-1-(Imidazol-4-yl)glycerol 3-phosphate + L-glutamate + H+ | cytosol | 2.4.2.- | 1275975.3.56_7.peg | -
imidazoleglycerol-phosphate dehydratase | D-erythro-1-(Imidazol-4-yl)glycerol 3-phosphate → H2O + 3-(Imidazol-4-yl)-2-oxopropyl phosphate | cytosol | 4.2.1.19 | 1275975.3.57_11_8.peg | -
Histidinol-phosphate aminotransferase (EC 2.6.1.9) | 2-Oxoglutarate + L-Histidinol phosphate ⇌ L-glutamate + 3-(Imidazol-4-yl)-2-oxopropyl phosphate | cytosol | 2.6.1.9 | 1275975.3.58_9.peg | -
histidinol-phosphatase | H2O + L-Histidinol phosphate → L-Histidinol + phosphate | cytosol | 3.1.3.15 | 1275975.3.57_11_8.peg | -
histidinol dehydrogenase | H2O + L-Histidinol + 2 NAD+ → 3 H+ + L-histidine + 2 NADH | cytosol | 1.1.1.23 | 1275975.3.59_15.peg | -
Histidase | L-histidine → Ammonium + Urocanate | cytosol | 4.3.1.3 | G208_RS31090 or WP_001095225.1 | -
Urocanase | H2O + Urocanate → 4-Imidazolone-5-propanoate | cytosol | 4.2.1.49 | WP_001115209.1 or G208_RS31095 | -
Imidazolonepropionase | 4-Imidazolone-5-propanoate + H2O → N-Formimidoyl-L-glutamate + H+ | cytosol | 3.5.2.7 | G208_RS31110 or WP_001249480.1 | -
formimidoylglutamase | N-Formimidoyl-L-glutamate + H2O + H+ → Formamide + L-glutamate | cytosol | 3.5.3.8 | G208_RS31105 or G208_RS46770 | -
Histidine Decarboxylase | H+ + L-histidine → CO2 + Histamine | cytosol | 4.1.1.22, 4.1.1.28 | WP_001005548.1 or G208_RS43815 | -
L-histidinol:NAD+ oxidoreductase | L-Histidinol + NAD+ ⇌ H+ + L-Histidinal + NADH | cytosol | - | (WP_000009622.1 or G208_RS24940) or (G208_RS24940 or WP_000009622.1) | -
L-histidinal:NAD+ oxidoreductase | H2O + L-Histidinal + NAD+ → 2 H+ + L-histidine + NADH | cytosol | - | (WP_000009622.1 or G208_RS24940) or (G208_RS24940 or WP_000009622.1) | -
Imidazole Acetaldeyde Dehydrogenase | H2O + imidazole-4-acetaldehyde + NAD+ → 2 H+ + imidazol-4-ylacetate + NADH | cytosol | 1.2.1.3 | WP_000183994.1 or G208_RS35705 or WP_000153505.1 or WP_001097680.1 | -
iad[c] amidohydrolase | H2O + Indole-3-acetamide → indole-3-acetate + Ammonium | cytosol | 3.5.1.4 | G208_RS41940 | -
N-Formyl-L-aspartate amidohydrolase | H2O + N-Formyl-L-aspartate ⇌ L-aspartate + Formate | cytosol | - | G208_RS28780 | -

Genes: 1275975.3.60_1.peg, G208_RS31105, G208_RS46770, G208_RS31090, WP_001095225.1, WP_001005548.1, G208_RS43815, 1275975.3.59_15.peg, WP_000009622.1, G208_RS24940, 1275975.3.57_11_8.peg, 1275975.3.58_9.peg, 1275975.3.56_7.peg, WP_000183994.1, G208_RS35705, WP_000153505.1, WP_001097680.1, G208_RS41940, G208_RS31110, WP_001249480.1, G208_RS28780, 1275975.3.53_5_4.peg, 1275975.3.55_6.peg, WP_001115209.1, G208_RS31095